AGORA2 Escherichia coli STEC B2F1: Cholesterol metabolism
Organism: Escherichia coli STEC B2F1
4 reactions and 3 genes.

1. Dimethylallyltranstransferase, EC 2.5.1.1
   Dimethylallyl diphosphate + Isopentenyl diphosphate → Geranyl diphosphate + Diphosphate  (cytosol)
   Genes: unknown gene and BC34_RS06920 and BC34_RS21395 and unknown gene
   Rhea 22411; KEGG R01658; MetaNetX MNXR97512

2. Geranyltranstransferase, EC 2.5.1.10
   Geranyl diphosphate + Isopentenyl diphosphate → Farnesyl diphosphate + Diphosphate  (cytosol)
   Genes: unknown gene and BC34_RS06920 and unknown gene and BC34_RS21395
   Rhea 19364; KEGG R02003; MetaNetX MNXR99634

3. Farnesyltranstransferase, EC 2.5.1.29
   Farnesyl diphosphate + Isopentenyl diphosphate → 2-trans,6-trans,10-trans-geranylgeranyl diphosphate(3-) + Diphosphate  (cytosol)
   Genes: BC34_RS06920
   MetaNetX MNXR55435

4. Farnesyltranstransferase (Trans, Trans, Cis-Geranylgeranyl Diphosphate-Generating), EC 2.5.1.-
   Farnesyl diphosphate + Isopentenyl diphosphate → Diphosphate + trans,trans,cis-Geranylgeranyl diphosphate  (cytosol)
   Genes: BC34_RS22560
   MetaNetX MNXR99666

Genes: BC34_RS06920, BC34_RS21395, BC34_RS22560